Reactions with no subsystem in Homo sapiens (part 30 of 103)
Subsystem of ecHuman-isozyme (HanhanXioyoge/ECOMAP), a genome-scale metabolic model of Homo sapiens. It holds 23914 reactions and 2328 genes.

7070. 3,4-dihydro-3-hydroxy-4-S-glutathionyl bromobenzene glutathione-lyase (epoxide-forming), EC 2.5.1.18
   bromobenzene-3,4-oxide + GSH + H+ → 3,4-dihydro-3-hydroxy-4-S-glutathionyl bromobenzene  (cytosol)
   Genes: GSTO1

7071. 2,3-dihydro-2-S-glutathionyl-3-hydroxy bromobenzene glutathione-lyase (epoxide-forming), EC 2.5.1.18
   bromobenzene-2,3-oxide + GSH + H+ → 2,3-dihydro-2-S-glutathionyl-3-hydroxy bromobenzene  (cytosol)
   Genes: MGST1

7072. 2,3-dihydro-2-S-glutathionyl-3-hydroxy bromobenzene glutathione-lyase (epoxide-forming), EC 2.5.1.18
   bromobenzene-2,3-oxide + GSH + H+ → 2,3-dihydro-2-S-glutathionyl-3-hydroxy bromobenzene  (cytosol)
   Genes: GSTM4

7073. 2,3-dihydro-2-S-glutathionyl-3-hydroxy bromobenzene glutathione-lyase (epoxide-forming), EC 2.5.1.18
   bromobenzene-2,3-oxide + GSH + H+ → 2,3-dihydro-2-S-glutathionyl-3-hydroxy bromobenzene  (cytosol)
   Genes: GSTA4

7074. 2,3-dihydro-2-S-glutathionyl-3-hydroxy bromobenzene glutathione-lyase (epoxide-forming), EC 2.5.1.18
   bromobenzene-2,3-oxide + GSH + H+ → 2,3-dihydro-2-S-glutathionyl-3-hydroxy bromobenzene  (cytosol)
   Genes: GSTA3

7075. 2,3-dihydro-2-S-glutathionyl-3-hydroxy bromobenzene glutathione-lyase (epoxide-forming), EC 2.5.1.18
   bromobenzene-2,3-oxide + GSH + H+ → 2,3-dihydro-2-S-glutathionyl-3-hydroxy bromobenzene  (cytosol)
   Genes: GSTA5

7076. 2,3-dihydro-2-S-glutathionyl-3-hydroxy bromobenzene glutathione-lyase (epoxide-forming), EC 2.5.1.18
   bromobenzene-2,3-oxide + GSH + H+ → 2,3-dihydro-2-S-glutathionyl-3-hydroxy bromobenzene  (cytosol)
   Genes: GSTK1

7077. 2,3-dihydro-2-S-glutathionyl-3-hydroxy bromobenzene glutathione-lyase (epoxide-forming), EC 2.5.1.18
   bromobenzene-2,3-oxide + GSH + H+ → 2,3-dihydro-2-S-glutathionyl-3-hydroxy bromobenzene  (cytosol)
   Genes: GSTM2

7078. 2,3-dihydro-2-S-glutathionyl-3-hydroxy bromobenzene glutathione-lyase (epoxide-forming), EC 2.5.1.18
   bromobenzene-2,3-oxide + GSH + H+ → 2,3-dihydro-2-S-glutathionyl-3-hydroxy bromobenzene  (cytosol)
   Genes: GSTA1

7079. 2,3-dihydro-2-S-glutathionyl-3-hydroxy bromobenzene glutathione-lyase (epoxide-forming), EC 2.5.1.18
   bromobenzene-2,3-oxide + GSH + H+ → 2,3-dihydro-2-S-glutathionyl-3-hydroxy bromobenzene  (cytosol)
   Genes: GSTA2

7080. 2,3-dihydro-2-S-glutathionyl-3-hydroxy bromobenzene glutathione-lyase (epoxide-forming), EC 2.5.1.18
   bromobenzene-2,3-oxide + GSH + H+ → 2,3-dihydro-2-S-glutathionyl-3-hydroxy bromobenzene  (cytosol)
   Genes: GSTO2

7081. 2,3-dihydro-2-S-glutathionyl-3-hydroxy bromobenzene glutathione-lyase (epoxide-forming), EC 2.5.1.18
   bromobenzene-2,3-oxide + GSH + H+ → 2,3-dihydro-2-S-glutathionyl-3-hydroxy bromobenzene  (cytosol)
   Genes: GSTP1

7082. 2,3-dihydro-2-S-glutathionyl-3-hydroxy bromobenzene glutathione-lyase (epoxide-forming), EC 2.5.1.18
   bromobenzene-2,3-oxide + GSH + H+ → 2,3-dihydro-2-S-glutathionyl-3-hydroxy bromobenzene  (cytosol)
   Genes: MGST2

7083. 2,3-dihydro-2-S-glutathionyl-3-hydroxy bromobenzene glutathione-lyase (epoxide-forming), EC 2.5.1.18
   bromobenzene-2,3-oxide + GSH + H+ → 2,3-dihydro-2-S-glutathionyl-3-hydroxy bromobenzene  (cytosol)
   Genes: GSTM1

7084. 2,3-dihydro-2-S-glutathionyl-3-hydroxy bromobenzene glutathione-lyase (epoxide-forming), EC 2.5.1.18
   bromobenzene-2,3-oxide + GSH + H+ → 2,3-dihydro-2-S-glutathionyl-3-hydroxy bromobenzene  (cytosol)
   Genes: GSTM5

7085. 2,3-dihydro-2-S-glutathionyl-3-hydroxy bromobenzene glutathione-lyase (epoxide-forming), EC 2.5.1.18
   bromobenzene-2,3-oxide + GSH + H+ → 2,3-dihydro-2-S-glutathionyl-3-hydroxy bromobenzene  (cytosol)
   Genes: GSTM3

7086. 2,3-dihydro-2-S-glutathionyl-3-hydroxy bromobenzene glutathione-lyase (epoxide-forming), EC 2.5.1.18
   bromobenzene-2,3-oxide + GSH + H+ → 2,3-dihydro-2-S-glutathionyl-3-hydroxy bromobenzene  (cytosol)
   Genes: MGST3

7087. 2,3-dihydro-2-S-glutathionyl-3-hydroxy bromobenzene glutathione-lyase (epoxide-forming), EC 2.5.1.18
   bromobenzene-2,3-oxide + GSH + H+ → 2,3-dihydro-2-S-glutathionyl-3-hydroxy bromobenzene  (cytosol)
   Genes: GSTO1

7088. 1-nitro-5-hydroxy-6-glutathionyl-5,6-dihydronaphthalene glutathione-lyase (epoxide-forming), EC 2.5.1.18
   1-nitronaphthalene-5,6-oxide + GSH + H+ → 1-nitro-5-hydroxy-6-glutathionyl-5,6-dihydronaphthalene  (cytosol)
   Genes: MGST1

7089. 1-nitro-5-hydroxy-6-glutathionyl-5,6-dihydronaphthalene glutathione-lyase (epoxide-forming), EC 2.5.1.18
   1-nitronaphthalene-5,6-oxide + GSH + H+ → 1-nitro-5-hydroxy-6-glutathionyl-5,6-dihydronaphthalene  (cytosol)
   Genes: GSTM4

7090. 1-nitro-5-hydroxy-6-glutathionyl-5,6-dihydronaphthalene glutathione-lyase (epoxide-forming), EC 2.5.1.18
   1-nitronaphthalene-5,6-oxide + GSH + H+ → 1-nitro-5-hydroxy-6-glutathionyl-5,6-dihydronaphthalene  (cytosol)
   Genes: GSTA4

7091. 1-nitro-5-hydroxy-6-glutathionyl-5,6-dihydronaphthalene glutathione-lyase (epoxide-forming), EC 2.5.1.18
   1-nitronaphthalene-5,6-oxide + GSH + H+ → 1-nitro-5-hydroxy-6-glutathionyl-5,6-dihydronaphthalene  (cytosol)
   Genes: GSTA3

7092. 1-nitro-5-hydroxy-6-glutathionyl-5,6-dihydronaphthalene glutathione-lyase (epoxide-forming), EC 2.5.1.18
   1-nitronaphthalene-5,6-oxide + GSH + H+ → 1-nitro-5-hydroxy-6-glutathionyl-5,6-dihydronaphthalene  (cytosol)
   Genes: GSTA5

7093. 1-nitro-5-hydroxy-6-glutathionyl-5,6-dihydronaphthalene glutathione-lyase (epoxide-forming), EC 2.5.1.18
   1-nitronaphthalene-5,6-oxide + GSH + H+ → 1-nitro-5-hydroxy-6-glutathionyl-5,6-dihydronaphthalene  (cytosol)
   Genes: GSTK1

7094. 1-nitro-5-hydroxy-6-glutathionyl-5,6-dihydronaphthalene glutathione-lyase (epoxide-forming), EC 2.5.1.18
   1-nitronaphthalene-5,6-oxide + GSH + H+ → 1-nitro-5-hydroxy-6-glutathionyl-5,6-dihydronaphthalene  (cytosol)
   Genes: GSTM2

7095. 1-nitro-5-hydroxy-6-glutathionyl-5,6-dihydronaphthalene glutathione-lyase (epoxide-forming), EC 2.5.1.18
   1-nitronaphthalene-5,6-oxide + GSH + H+ → 1-nitro-5-hydroxy-6-glutathionyl-5,6-dihydronaphthalene  (cytosol)
   Genes: GSTA1

7096. 1-nitro-5-hydroxy-6-glutathionyl-5,6-dihydronaphthalene glutathione-lyase (epoxide-forming), EC 2.5.1.18
   1-nitronaphthalene-5,6-oxide + GSH + H+ → 1-nitro-5-hydroxy-6-glutathionyl-5,6-dihydronaphthalene  (cytosol)
   Genes: GSTA2

7097. 1-nitro-5-hydroxy-6-glutathionyl-5,6-dihydronaphthalene glutathione-lyase (epoxide-forming), EC 2.5.1.18
   1-nitronaphthalene-5,6-oxide + GSH + H+ → 1-nitro-5-hydroxy-6-glutathionyl-5,6-dihydronaphthalene  (cytosol)
   Genes: GSTO2

7098. 1-nitro-5-hydroxy-6-glutathionyl-5,6-dihydronaphthalene glutathione-lyase (epoxide-forming), EC 2.5.1.18
   1-nitronaphthalene-5,6-oxide + GSH + H+ → 1-nitro-5-hydroxy-6-glutathionyl-5,6-dihydronaphthalene  (cytosol)
   Genes: GSTP1

7099. 1-nitro-5-hydroxy-6-glutathionyl-5,6-dihydronaphthalene glutathione-lyase (epoxide-forming), EC 2.5.1.18
   1-nitronaphthalene-5,6-oxide + GSH + H+ → 1-nitro-5-hydroxy-6-glutathionyl-5,6-dihydronaphthalene  (cytosol)
   Genes: MGST2

7100. 1-nitro-5-hydroxy-6-glutathionyl-5,6-dihydronaphthalene glutathione-lyase (epoxide-forming), EC 2.5.1.18
   1-nitronaphthalene-5,6-oxide + GSH + H+ → 1-nitro-5-hydroxy-6-glutathionyl-5,6-dihydronaphthalene  (cytosol)
   Genes: GSTM1

7101. 1-nitro-5-hydroxy-6-glutathionyl-5,6-dihydronaphthalene glutathione-lyase (epoxide-forming), EC 2.5.1.18
   1-nitronaphthalene-5,6-oxide + GSH + H+ → 1-nitro-5-hydroxy-6-glutathionyl-5,6-dihydronaphthalene  (cytosol)
   Genes: GSTM5

7102. 1-nitro-5-hydroxy-6-glutathionyl-5,6-dihydronaphthalene glutathione-lyase (epoxide-forming), EC 2.5.1.18
   1-nitronaphthalene-5,6-oxide + GSH + H+ → 1-nitro-5-hydroxy-6-glutathionyl-5,6-dihydronaphthalene  (cytosol)
   Genes: GSTM3

7103. 1-nitro-5-hydroxy-6-glutathionyl-5,6-dihydronaphthalene glutathione-lyase (epoxide-forming), EC 2.5.1.18
   1-nitronaphthalene-5,6-oxide + GSH + H+ → 1-nitro-5-hydroxy-6-glutathionyl-5,6-dihydronaphthalene  (cytosol)
   Genes: MGST3

7104. 1-nitro-5-hydroxy-6-glutathionyl-5,6-dihydronaphthalene glutathione-lyase (epoxide-forming), EC 2.5.1.18
   1-nitronaphthalene-5,6-oxide + GSH + H+ → 1-nitro-5-hydroxy-6-glutathionyl-5,6-dihydronaphthalene  (cytosol)
   Genes: GSTO1

7105. 1-nitro-5-glutathionyl-6-hydroxy-5,6-dihydronaphthalene glutathione-lyase (epoxide-forming), EC 2.5.1.18
   1-nitronaphthalene-5,6-oxide + GSH + H+ → 1-nitro-5-glutathionyl-6-hydroxy-5,6-dihydronaphthalene  (cytosol)
   Genes: MGST1

7106. 1-nitro-5-glutathionyl-6-hydroxy-5,6-dihydronaphthalene glutathione-lyase (epoxide-forming), EC 2.5.1.18
   1-nitronaphthalene-5,6-oxide + GSH + H+ → 1-nitro-5-glutathionyl-6-hydroxy-5,6-dihydronaphthalene  (cytosol)
   Genes: GSTM4

7107. 1-nitro-5-glutathionyl-6-hydroxy-5,6-dihydronaphthalene glutathione-lyase (epoxide-forming), EC 2.5.1.18
   1-nitronaphthalene-5,6-oxide + GSH + H+ → 1-nitro-5-glutathionyl-6-hydroxy-5,6-dihydronaphthalene  (cytosol)
   Genes: GSTA4

7108. 1-nitro-5-glutathionyl-6-hydroxy-5,6-dihydronaphthalene glutathione-lyase (epoxide-forming), EC 2.5.1.18
   1-nitronaphthalene-5,6-oxide + GSH + H+ → 1-nitro-5-glutathionyl-6-hydroxy-5,6-dihydronaphthalene  (cytosol)
   Genes: GSTA3

7109. 1-nitro-5-glutathionyl-6-hydroxy-5,6-dihydronaphthalene glutathione-lyase (epoxide-forming), EC 2.5.1.18
   1-nitronaphthalene-5,6-oxide + GSH + H+ → 1-nitro-5-glutathionyl-6-hydroxy-5,6-dihydronaphthalene  (cytosol)
   Genes: GSTA5

7110. (reversible), EC 1.1.1.1
   formylglutathione + H+ + NADH → formaldehyde + GSH + NAD+  (cytosol)
   Genes: ADHFE1

7111. MAR08530_EXP_2, EC 1.1.1.1
   formaldehyde + GSH + NAD+ → formylglutathione + H+ + NADH  (cytosol)
   Genes: ADH6

7112. (reversible), EC 1.1.1.1
   formylglutathione + H+ + NADH → formaldehyde + GSH + NAD+  (cytosol)
   Genes: ADH6

7113. MAR08530_EXP_3, EC 1.1.1.1
   formaldehyde + GSH + NAD+ → formylglutathione + H+ + NADH  (cytosol)
   Genes: ADH1A

7114. (reversible), EC 1.1.1.1
   formylglutathione + H+ + NADH → formaldehyde + GSH + NAD+  (cytosol)
   Genes: ADH1A

7115. MAR08530_EXP_4, EC 1.1.1.1
   formaldehyde + GSH + NAD+ → formylglutathione + H+ + NADH  (cytosol)
   Genes: ADH7

7116. (reversible), EC 1.1.1.1
   formylglutathione + H+ + NADH → formaldehyde + GSH + NAD+  (cytosol)
   Genes: ADH7

7117. MAR08530_EXP_5, EC 1.1.1.1
   formaldehyde + GSH + NAD+ → formylglutathione + H+ + NADH  (cytosol)
   Genes: ADH1B

7118. (reversible), EC 1.1.1.1
   formylglutathione + H+ + NADH → formaldehyde + GSH + NAD+  (cytosol)
   Genes: ADH1B

7119. MAR08530_EXP_6, EC 1.1.1.1
   formaldehyde + GSH + NAD+ → formylglutathione + H+ + NADH  (cytosol)
   Genes: ADH5

7120. (reversible), EC 1.1.1.1
   formylglutathione + H+ + NADH → formaldehyde + GSH + NAD+  (cytosol)
   Genes: ADH5

7121. MAR08530_EXP_7, EC 1.1.1.1
   formaldehyde + GSH + NAD+ → formylglutathione + H+ + NADH  (cytosol)
   Genes: ADH4

7122. (reversible), EC 1.1.1.1
   formylglutathione + H+ + NADH → formaldehyde + GSH + NAD+  (cytosol)
   Genes: ADH4

7123. MAR08530_EXP_8, EC 1.1.1.1
   formaldehyde + GSH + NAD+ → formylglutathione + H+ + NADH  (cytosol)
   Genes: ADH1C

7124. (reversible), EC 1.1.1.1
   formylglutathione + H+ + NADH → formaldehyde + GSH + NAD+  (cytosol)
   Genes: ADH1C

7125. 1-nitro-5-glutathionyl-6-hydroxy-5,6-dihydronaphthalene glutathione-lyase (epoxide-forming), EC 2.5.1.18
   1-nitronaphthalene-5,6-oxide + GSH + H+ → 1-nitro-5-glutathionyl-6-hydroxy-5,6-dihydronaphthalene  (cytosol)
   Genes: GSTK1

7126. 1-nitro-5-glutathionyl-6-hydroxy-5,6-dihydronaphthalene glutathione-lyase (epoxide-forming), EC 2.5.1.18
   1-nitronaphthalene-5,6-oxide + GSH + H+ → 1-nitro-5-glutathionyl-6-hydroxy-5,6-dihydronaphthalene  (cytosol)
   Genes: GSTM2

7127. 1-nitro-5-glutathionyl-6-hydroxy-5,6-dihydronaphthalene glutathione-lyase (epoxide-forming), EC 2.5.1.18
   1-nitronaphthalene-5,6-oxide + GSH + H+ → 1-nitro-5-glutathionyl-6-hydroxy-5,6-dihydronaphthalene  (cytosol)
   Genes: GSTA1

7128. 1-nitro-5-glutathionyl-6-hydroxy-5,6-dihydronaphthalene glutathione-lyase (epoxide-forming), EC 2.5.1.18
   1-nitronaphthalene-5,6-oxide + GSH + H+ → 1-nitro-5-glutathionyl-6-hydroxy-5,6-dihydronaphthalene  (cytosol)
   Genes: GSTA2

7129. 1-nitro-5-glutathionyl-6-hydroxy-5,6-dihydronaphthalene glutathione-lyase (epoxide-forming), EC 2.5.1.18
   1-nitronaphthalene-5,6-oxide + GSH + H+ → 1-nitro-5-glutathionyl-6-hydroxy-5,6-dihydronaphthalene  (cytosol)
   Genes: GSTO2

7130. 1-nitro-5-glutathionyl-6-hydroxy-5,6-dihydronaphthalene glutathione-lyase (epoxide-forming), EC 2.5.1.18
   1-nitronaphthalene-5,6-oxide + GSH + H+ → 1-nitro-5-glutathionyl-6-hydroxy-5,6-dihydronaphthalene  (cytosol)
   Genes: GSTP1

7131. 1-nitro-5-glutathionyl-6-hydroxy-5,6-dihydronaphthalene glutathione-lyase (epoxide-forming), EC 2.5.1.18
   1-nitronaphthalene-5,6-oxide + GSH + H+ → 1-nitro-5-glutathionyl-6-hydroxy-5,6-dihydronaphthalene  (cytosol)
   Genes: MGST2

7132. 1-nitro-5-glutathionyl-6-hydroxy-5,6-dihydronaphthalene glutathione-lyase (epoxide-forming), EC 2.5.1.18
   1-nitronaphthalene-5,6-oxide + GSH + H+ → 1-nitro-5-glutathionyl-6-hydroxy-5,6-dihydronaphthalene  (cytosol)
   Genes: GSTM1

7133. 1-nitro-5-glutathionyl-6-hydroxy-5,6-dihydronaphthalene glutathione-lyase (epoxide-forming), EC 2.5.1.18
   1-nitronaphthalene-5,6-oxide + GSH + H+ → 1-nitro-5-glutathionyl-6-hydroxy-5,6-dihydronaphthalene  (cytosol)
   Genes: GSTM5

7134. 1-nitro-5-glutathionyl-6-hydroxy-5,6-dihydronaphthalene glutathione-lyase (epoxide-forming), EC 2.5.1.18
   1-nitronaphthalene-5,6-oxide + GSH + H+ → 1-nitro-5-glutathionyl-6-hydroxy-5,6-dihydronaphthalene  (cytosol)
   Genes: GSTM3

7135. 1-nitro-5-glutathionyl-6-hydroxy-5,6-dihydronaphthalene glutathione-lyase (epoxide-forming), EC 2.5.1.18
   1-nitronaphthalene-5,6-oxide + GSH + H+ → 1-nitro-5-glutathionyl-6-hydroxy-5,6-dihydronaphthalene  (cytosol)
   Genes: MGST3

7136. 1-nitro-5-glutathionyl-6-hydroxy-5,6-dihydronaphthalene glutathione-lyase (epoxide-forming), EC 2.5.1.18
   1-nitronaphthalene-5,6-oxide + GSH + H+ → 1-nitro-5-glutathionyl-6-hydroxy-5,6-dihydronaphthalene  (cytosol)
   Genes: GSTO1

7137. 1-nitro-7-hydroxy-8-glutathionyl-7,8-dihydronaphthalene glutathione-lyase (epoxide-forming), EC 2.5.1.18
   1-nitronaphthalene-7,8-oxide + GSH + H+ → 1-nitro-7-hydroxy-8-glutathionyl-7,8-dihydronaphthalene  (cytosol)
   Genes: MGST1

7138. 1-nitro-7-hydroxy-8-glutathionyl-7,8-dihydronaphthalene glutathione-lyase (epoxide-forming), EC 2.5.1.18
   1-nitronaphthalene-7,8-oxide + GSH + H+ → 1-nitro-7-hydroxy-8-glutathionyl-7,8-dihydronaphthalene  (cytosol)
   Genes: GSTM4

7139. 1-nitro-7-hydroxy-8-glutathionyl-7,8-dihydronaphthalene glutathione-lyase (epoxide-forming), EC 2.5.1.18
   1-nitronaphthalene-7,8-oxide + GSH + H+ → 1-nitro-7-hydroxy-8-glutathionyl-7,8-dihydronaphthalene  (cytosol)
   Genes: GSTA4

7140. 1-nitro-7-hydroxy-8-glutathionyl-7,8-dihydronaphthalene glutathione-lyase (epoxide-forming), EC 2.5.1.18
   1-nitronaphthalene-7,8-oxide + GSH + H+ → 1-nitro-7-hydroxy-8-glutathionyl-7,8-dihydronaphthalene  (cytosol)
   Genes: GSTA3

7141. 1-nitro-7-hydroxy-8-glutathionyl-7,8-dihydronaphthalene glutathione-lyase (epoxide-forming), EC 2.5.1.18
   1-nitronaphthalene-7,8-oxide + GSH + H+ → 1-nitro-7-hydroxy-8-glutathionyl-7,8-dihydronaphthalene  (cytosol)
   Genes: GSTA5

7142. 1-nitro-7-hydroxy-8-glutathionyl-7,8-dihydronaphthalene glutathione-lyase (epoxide-forming), EC 2.5.1.18
   1-nitronaphthalene-7,8-oxide + GSH + H+ → 1-nitro-7-hydroxy-8-glutathionyl-7,8-dihydronaphthalene  (cytosol)
   Genes: GSTK1

7143. 1-nitro-7-hydroxy-8-glutathionyl-7,8-dihydronaphthalene glutathione-lyase (epoxide-forming), EC 2.5.1.18
   1-nitronaphthalene-7,8-oxide + GSH + H+ → 1-nitro-7-hydroxy-8-glutathionyl-7,8-dihydronaphthalene  (cytosol)
   Genes: GSTM2

7144. 1-nitro-7-hydroxy-8-glutathionyl-7,8-dihydronaphthalene glutathione-lyase (epoxide-forming), EC 2.5.1.18
   1-nitronaphthalene-7,8-oxide + GSH + H+ → 1-nitro-7-hydroxy-8-glutathionyl-7,8-dihydronaphthalene  (cytosol)
   Genes: GSTA1

7145. 1-nitro-7-hydroxy-8-glutathionyl-7,8-dihydronaphthalene glutathione-lyase (epoxide-forming), EC 2.5.1.18
   1-nitronaphthalene-7,8-oxide + GSH + H+ → 1-nitro-7-hydroxy-8-glutathionyl-7,8-dihydronaphthalene  (cytosol)
   Genes: GSTA2

7146. 1-nitro-7-hydroxy-8-glutathionyl-7,8-dihydronaphthalene glutathione-lyase (epoxide-forming), EC 2.5.1.18
   1-nitronaphthalene-7,8-oxide + GSH + H+ → 1-nitro-7-hydroxy-8-glutathionyl-7,8-dihydronaphthalene  (cytosol)
   Genes: GSTO2

7147. 1-nitro-7-hydroxy-8-glutathionyl-7,8-dihydronaphthalene glutathione-lyase (epoxide-forming), EC 2.5.1.18
   1-nitronaphthalene-7,8-oxide + GSH + H+ → 1-nitro-7-hydroxy-8-glutathionyl-7,8-dihydronaphthalene  (cytosol)
   Genes: GSTP1

7148. 1-nitro-7-hydroxy-8-glutathionyl-7,8-dihydronaphthalene glutathione-lyase (epoxide-forming), EC 2.5.1.18
   1-nitronaphthalene-7,8-oxide + GSH + H+ → 1-nitro-7-hydroxy-8-glutathionyl-7,8-dihydronaphthalene  (cytosol)
   Genes: MGST2

7149. 1-nitro-7-hydroxy-8-glutathionyl-7,8-dihydronaphthalene glutathione-lyase (epoxide-forming), EC 2.5.1.18
   1-nitronaphthalene-7,8-oxide + GSH + H+ → 1-nitro-7-hydroxy-8-glutathionyl-7,8-dihydronaphthalene  (cytosol)
   Genes: GSTM1

7150. 1-nitro-7-hydroxy-8-glutathionyl-7,8-dihydronaphthalene glutathione-lyase (epoxide-forming), EC 2.5.1.18
   1-nitronaphthalene-7,8-oxide + GSH + H+ → 1-nitro-7-hydroxy-8-glutathionyl-7,8-dihydronaphthalene  (cytosol)
   Genes: GSTM5

7151. 1-nitro-7-hydroxy-8-glutathionyl-7,8-dihydronaphthalene glutathione-lyase (epoxide-forming), EC 2.5.1.18
   1-nitronaphthalene-7,8-oxide + GSH + H+ → 1-nitro-7-hydroxy-8-glutathionyl-7,8-dihydronaphthalene  (cytosol)
   Genes: GSTM3

7152. 1-nitro-7-hydroxy-8-glutathionyl-7,8-dihydronaphthalene glutathione-lyase (epoxide-forming), EC 2.5.1.18
   1-nitronaphthalene-7,8-oxide + GSH + H+ → 1-nitro-7-hydroxy-8-glutathionyl-7,8-dihydronaphthalene  (cytosol)
   Genes: MGST3

7153. 1-nitro-7-hydroxy-8-glutathionyl-7,8-dihydronaphthalene glutathione-lyase (epoxide-forming), EC 2.5.1.18
   1-nitronaphthalene-7,8-oxide + GSH + H+ → 1-nitro-7-hydroxy-8-glutathionyl-7,8-dihydronaphthalene  (cytosol)
   Genes: GSTO1

7154. 1-nitro-7-glutathionyl-8-hydroxy-7,8-dihydronaphthalene glutathione-lyase (epoxide-forming), EC 2.5.1.18
   1-nitronaphthalene-7,8-oxide + GSH + H+ → 1-nitro-7-glutathionyl-8-hydroxy-7,8-dihydronaphthalene  (cytosol)
   Genes: MGST1

7155. 1-nitro-7-glutathionyl-8-hydroxy-7,8-dihydronaphthalene glutathione-lyase (epoxide-forming), EC 2.5.1.18
   1-nitronaphthalene-7,8-oxide + GSH + H+ → 1-nitro-7-glutathionyl-8-hydroxy-7,8-dihydronaphthalene  (cytosol)
   Genes: GSTM4

7156. 1-nitro-7-glutathionyl-8-hydroxy-7,8-dihydronaphthalene glutathione-lyase (epoxide-forming), EC 2.5.1.18
   1-nitronaphthalene-7,8-oxide + GSH + H+ → 1-nitro-7-glutathionyl-8-hydroxy-7,8-dihydronaphthalene  (cytosol)
   Genes: GSTA4

7157. 1-nitro-7-glutathionyl-8-hydroxy-7,8-dihydronaphthalene glutathione-lyase (epoxide-forming), EC 2.5.1.18
   1-nitronaphthalene-7,8-oxide + GSH + H+ → 1-nitro-7-glutathionyl-8-hydroxy-7,8-dihydronaphthalene  (cytosol)
   Genes: GSTA3

7158. 1-nitro-7-glutathionyl-8-hydroxy-7,8-dihydronaphthalene glutathione-lyase (epoxide-forming), EC 2.5.1.18
   1-nitronaphthalene-7,8-oxide + GSH + H+ → 1-nitro-7-glutathionyl-8-hydroxy-7,8-dihydronaphthalene  (cytosol)
   Genes: GSTA5

7159. 1-nitro-7-glutathionyl-8-hydroxy-7,8-dihydronaphthalene glutathione-lyase (epoxide-forming), EC 2.5.1.18
   1-nitronaphthalene-7,8-oxide + GSH + H+ → 1-nitro-7-glutathionyl-8-hydroxy-7,8-dihydronaphthalene  (cytosol)
   Genes: GSTK1

7160. 1-nitro-7-glutathionyl-8-hydroxy-7,8-dihydronaphthalene glutathione-lyase (epoxide-forming), EC 2.5.1.18
   1-nitronaphthalene-7,8-oxide + GSH + H+ → 1-nitro-7-glutathionyl-8-hydroxy-7,8-dihydronaphthalene  (cytosol)
   Genes: GSTM2

7161. 1-nitro-7-glutathionyl-8-hydroxy-7,8-dihydronaphthalene glutathione-lyase (epoxide-forming), EC 2.5.1.18
   1-nitronaphthalene-7,8-oxide + GSH + H+ → 1-nitro-7-glutathionyl-8-hydroxy-7,8-dihydronaphthalene  (cytosol)
   Genes: GSTA1

7162. 1-nitro-7-glutathionyl-8-hydroxy-7,8-dihydronaphthalene glutathione-lyase (epoxide-forming), EC 2.5.1.18
   1-nitronaphthalene-7,8-oxide + GSH + H+ → 1-nitro-7-glutathionyl-8-hydroxy-7,8-dihydronaphthalene  (cytosol)
   Genes: GSTA2

7163. 1-nitro-7-glutathionyl-8-hydroxy-7,8-dihydronaphthalene glutathione-lyase (epoxide-forming), EC 2.5.1.18
   1-nitronaphthalene-7,8-oxide + GSH + H+ → 1-nitro-7-glutathionyl-8-hydroxy-7,8-dihydronaphthalene  (cytosol)
   Genes: GSTO2

7164. 1-nitro-7-glutathionyl-8-hydroxy-7,8-dihydronaphthalene glutathione-lyase (epoxide-forming), EC 2.5.1.18
   1-nitronaphthalene-7,8-oxide + GSH + H+ → 1-nitro-7-glutathionyl-8-hydroxy-7,8-dihydronaphthalene  (cytosol)
   Genes: GSTP1

7165. 1-nitro-7-glutathionyl-8-hydroxy-7,8-dihydronaphthalene glutathione-lyase (epoxide-forming), EC 2.5.1.18
   1-nitronaphthalene-7,8-oxide + GSH + H+ → 1-nitro-7-glutathionyl-8-hydroxy-7,8-dihydronaphthalene  (cytosol)
   Genes: MGST2

7166. 1-nitro-7-glutathionyl-8-hydroxy-7,8-dihydronaphthalene glutathione-lyase (epoxide-forming), EC 2.5.1.18
   1-nitronaphthalene-7,8-oxide + GSH + H+ → 1-nitro-7-glutathionyl-8-hydroxy-7,8-dihydronaphthalene  (cytosol)
   Genes: GSTM1

7167. 1-nitro-7-glutathionyl-8-hydroxy-7,8-dihydronaphthalene glutathione-lyase (epoxide-forming), EC 2.5.1.18
   1-nitronaphthalene-7,8-oxide + GSH + H+ → 1-nitro-7-glutathionyl-8-hydroxy-7,8-dihydronaphthalene  (cytosol)
   Genes: GSTM5

7168. 1-nitro-7-glutathionyl-8-hydroxy-7,8-dihydronaphthalene glutathione-lyase (epoxide-forming), EC 2.5.1.18
   1-nitronaphthalene-7,8-oxide + GSH + H+ → 1-nitro-7-glutathionyl-8-hydroxy-7,8-dihydronaphthalene  (cytosol)
   Genes: GSTM3

7169. 1-nitro-7-glutathionyl-8-hydroxy-7,8-dihydronaphthalene glutathione-lyase (epoxide-forming), EC 2.5.1.18
   1-nitronaphthalene-7,8-oxide + GSH + H+ → 1-nitro-7-glutathionyl-8-hydroxy-7,8-dihydronaphthalene  (cytosol)
   Genes: MGST3

7170. 1-nitro-7-glutathionyl-8-hydroxy-7,8-dihydronaphthalene glutathione-lyase (epoxide-forming), EC 2.5.1.18
   1-nitronaphthalene-7,8-oxide + GSH + H+ → 1-nitro-7-glutathionyl-8-hydroxy-7,8-dihydronaphthalene  (cytosol)
   Genes: GSTO1

7171. S-(2,2-dichloro-1-hydroxy)ethyl-glutathione 2,2-dichloroacetaldehyde-lyase (glutathione-forming), EC 2.5.1.18
   2,2-dichloroacetaldehyde + GSH + H+ → S-(2,2-dichloro-1-hydroxy)ethyl glutathione  (cytosol)
   Genes: MGST1

7172. S-(2,2-dichloro-1-hydroxy)ethyl-glutathione 2,2-dichloroacetaldehyde-lyase (glutathione-forming), EC 2.5.1.18
   2,2-dichloroacetaldehyde + GSH + H+ → S-(2,2-dichloro-1-hydroxy)ethyl glutathione  (cytosol)
   Genes: GSTM4

7173. S-(2,2-dichloro-1-hydroxy)ethyl-glutathione 2,2-dichloroacetaldehyde-lyase (glutathione-forming), EC 2.5.1.18
   2,2-dichloroacetaldehyde + GSH + H+ → S-(2,2-dichloro-1-hydroxy)ethyl glutathione  (cytosol)
   Genes: GSTA4

7174. S-(2,2-dichloro-1-hydroxy)ethyl-glutathione 2,2-dichloroacetaldehyde-lyase (glutathione-forming), EC 2.5.1.18
   2,2-dichloroacetaldehyde + GSH + H+ → S-(2,2-dichloro-1-hydroxy)ethyl glutathione  (cytosol)
   Genes: GSTA3

7175. methylamine:oxygen oxidoreductase (deaminating) (copper-containing), EC 1.4.3.6, 1.4.3.21, 1.4.3.22
   H2O + methylamine + O2 → formaldehyde + H+ + H2O2 + NH3  (cytosol)
   Genes: AOC3

7176. methylamine:oxygen oxidoreductase (deaminating) (copper-containing), EC 1.4.3.6, 1.4.3.21, 1.4.3.22
   H2O + methylamine + O2 → formaldehyde + H+ + H2O2 + NH3  (cytosol)
   Genes: AOC2

7177. 4-[(1R)-1-Hydroxy-2-(methylamino)ethyl]-1,2-benzenediol:oxygen oxidoreductase(deaminating)(flavin-containing), EC 1.4.3.4
   adrenaline + H2O + O2 → 3,4-dihydroxymandelaldehyde + H2O2 + methylamine  (cytosol)
   Genes: MAOA

7178. S-Adenosyl-L-methionine:catechol O-methyltransferase, EC 2.1.1.6
   adrenaline + SAM → H+ + L-metanephrine + SAH  (cytosol)
   Genes: COMT

7179. L-Metanephrine:oxygen oxidoreductase (deaminating) (flavin-containing), EC 1.4.3.4
   H2O + L-metanephrine + O2 → 3-methoxy-4-hydroxyphenylglycolaldehyde + H2O2 + methylamine  (cytosol)
   Genes: MAOB

7180. 3-Methoxy-4-hydroxyphenylglycolaldehyde:NAD+ oxidoreductase, EC 1.2.1.5
   3-methoxy-4-hydroxyphenylglycolaldehyde + H2O + NAD+ → 2 H+ + NADH + vanillylmandelate  (cytosol)
   Genes: ALDH3B1

7181. 3-Methoxy-4-hydroxyphenylglycolaldehyde:NAD+ oxidoreductase, EC 1.2.1.5
   3-methoxy-4-hydroxyphenylglycolaldehyde + H2O + NAD+ → 2 H+ + NADH + vanillylmandelate  (cytosol)
   Genes: ALDH3A1

7182. 3-Methoxy-4-hydroxyphenylglycolaldehyde:NAD+ oxidoreductase, EC 1.2.1.5
   3-methoxy-4-hydroxyphenylglycolaldehyde + H2O + NAD+ → 2 H+ + NADH + vanillylmandelate  (cytosol)
   Genes: ALDH3B2

7183. 3-Methoxy-4-hydroxyphenylglycolaldehyde:NAD+ oxidoreductase, EC 1.2.1.5
   3-methoxy-4-hydroxyphenylglycolaldehyde + H2O + NAD+ → 2 H+ + NADH + vanillylmandelate  (cytosol)
   Genes: ALDH1A3

7184. 3-Methoxy-4-hydroxyphenylglycolaldehyde:NADP+ oxidoreductase, EC 1.2.1.5
   3-methoxy-4-hydroxyphenylglycolaldehyde + H2O + NADP+ → 2 H+ + NADPH + vanillylmandelate  (cytosol)
   Genes: ALDH3B1

7185. 3-Methoxy-4-hydroxyphenylglycolaldehyde:NADP+ oxidoreductase, EC 1.2.1.5
   3-methoxy-4-hydroxyphenylglycolaldehyde + H2O + NADP+ → 2 H+ + NADPH + vanillylmandelate  (cytosol)
   Genes: ALDH3A1

7186. 3-Methoxy-4-hydroxyphenylglycolaldehyde:NADP+ oxidoreductase, EC 1.2.1.5
   3-methoxy-4-hydroxyphenylglycolaldehyde + H2O + NADP+ → 2 H+ + NADPH + vanillylmandelate  (cytosol)
   Genes: ALDH3B2

7187. 3-Methoxy-4-hydroxyphenylglycolaldehyde:NADP+ oxidoreductase, EC 1.2.1.5
   3-methoxy-4-hydroxyphenylglycolaldehyde + H2O + NADP+ → 2 H+ + NADPH + vanillylmandelate  (cytosol)
   Genes: ALDH1A3

7188. L-Metanephrine:oxygen oxidoreductase (deaminating) (flavin-containing), EC 1.4.3.4
   H2O + L-metanephrine + O2 → 3-methoxy-4-hydroxyphenylglycolaldehyde + H2O2 + methylamine  (cytosol)
   Genes: MAOA

7189. S-Adenosyl-L-methionine:catechol O-methyltransferase, EC 2.1.1.6
   adrenaline + SAM → H+ + L-metanephrine + SAH  (cytosol)
   Genes: LRRC51

7190. MAR06818
   adrenaline + O2 → adrenochrome + H+ + 2 H2O  (cytosol)

7191. S-Adenosyl-L-methionine:phenylethanolamine N-methyltransferase, EC 2.1.1.28
   noradrenaline + SAM → adrenaline + H+ + SAH  (cytosol)
   Genes: PNMT

7192. S-Adenosyl-L-methionine:catechol O-methyltransferase, EC 2.1.1.6
   noradrenaline + SAM → H+ + normetanephrine + SAH  (cytosol)
   Genes: COMT

7193. L-Normetanephrine:oxygen oxidoreductase (deaminating) (copper-containing), EC 1.4.3.4
   H2O + normetanephrine + O2 → 3-methoxy-4-hydroxyphenylglycolaldehyde + H+ + H2O2 + NH3  (cytosol)
   Genes: MAOB

7194. L-Normetanephrine:oxygen oxidoreductase (deaminating) (copper-containing), EC 1.4.3.4
   H2O + normetanephrine + O2 → 3-methoxy-4-hydroxyphenylglycolaldehyde + H+ + H2O2 + NH3  (cytosol)
   Genes: MAOA

7195. S-Adenosyl-L-methionine:catechol O-methyltransferase, EC 2.1.1.6
   noradrenaline + SAM → H+ + normetanephrine + SAH  (cytosol)
   Genes: LRRC51

7196. 4-[(1R)-2-Amino-1-hydroxyethyl]-1,2-benzenediol:oxygen oxidoreductase(deaminating)(flavin-containing), EC 1.4.3.4
   H2O + noradrenaline + O2 → 3,4-dihydroxymandelaldehyde + H+ + H2O2 + NH3  (cytosol)
   Genes: MAOB

7197. 4-[(1R)-2-Amino-1-hydroxyethyl]-1,2-benzenediol:oxygen oxidoreductase(deaminating)(flavin-containing), EC 1.4.3.4
   H2O + noradrenaline + O2 → 3,4-dihydroxymandelaldehyde + H+ + H2O2 + NH3  (cytosol)
   Genes: MAOA

7198. MAR06822
   noradrenaline → 5 H+ + noradrenochrome  (cytosol)

7199. (reversible), EC 1.6.5.5
   NADPH + noradrenochrome → H+ + NADP+ + noradrenochrome-O-semiquinone  (cytosol)
   Genes: CRYZ

7200. MAR06823, EC 1.6.5.5
   H+ + NADP+ + noradrenochrome-O-semiquinone → NADPH + noradrenochrome  (cytosol)
   Genes: CRYZ

7201. MAR08094
   noradrenaline + PAPS → H+ + norepinephrine sulfate + PAP  (cytosol)
   Genes: SULT1A3

7202. S-Adenosyl-L-methionine:amine N-methyltransferase, EC 2.1.1.49
   SAM + tryptamine → H+ + N-methyltryptamine + SAH  (cytosol)
   Genes: INMT

7203. Tryptamine:oxygen oxidoreductase(deaminating), EC 1.4.3.4, 1.4.3.22
   H2O + O2 + tryptamine → H+ + H2O2 + indole-3-acetaldehyde + NH3  (cytosol)
   Genes: AOC1

7204. Indole-3-acetaldehyde:NAD+ oxidoreductase, EC 1.2.1.3
   H2O + indole-3-acetaldehyde + NAD+ → 2 H+ + indoleacetate + NADH  (cytosol)
   Genes: ALDH3A2

7205. S-adenosyl-L-methionine:(indol-3-yl)acetate O-methyltransferase, EC 2.1.1.6
   indoleacetate + SAM → methyl-indole-3-acetate + SAH  (cytosol)
   Genes: COMT

7206. S-adenosyl-L-methionine:(indol-3-yl)acetate O-methyltransferase, EC 2.1.1.6
   indoleacetate + SAM → methyl-indole-3-acetate + SAH  (cytosol)
   Genes: LRRC51

7207. Indole-3-acetaldehyde:NAD+ oxidoreductase, EC 1.2.1.3
   H2O + indole-3-acetaldehyde + NAD+ → 2 H+ + indoleacetate + NADH  (cytosol)
   Genes: ALDH2

7208. Indole-3-acetaldehyde:NAD+ oxidoreductase, EC 1.2.1.3
   H2O + indole-3-acetaldehyde + NAD+ → 2 H+ + indoleacetate + NADH  (cytosol)
   Genes: ALDH1B1

7209. Indole-3-acetaldehyde:NAD+ oxidoreductase, EC 1.2.1.3
   H2O + indole-3-acetaldehyde + NAD+ → 2 H+ + indoleacetate + NADH  (cytosol)
   Genes: ALDH9A1

7210. Indole-3-acetaldehyde:NAD+ oxidoreductase, EC 1.2.1.3
   H2O + indole-3-acetaldehyde + NAD+ → 2 H+ + indoleacetate + NADH  (cytosol)
   Genes: ALDH7A1

7211. Tryptamine:oxygen oxidoreductase(deaminating), EC 1.4.3.4, 1.4.3.22
   H2O + O2 + tryptamine → H+ + H2O2 + indole-3-acetaldehyde + NH3  (cytosol)
   Genes: MAOB

7212. Tryptamine:oxygen oxidoreductase(deaminating), EC 1.4.3.4, 1.4.3.22
   H2O + O2 + tryptamine → H+ + H2O2 + indole-3-acetaldehyde + NH3  (cytosol)
   Genes: MAOA

7213. (reversible)
   L-dopa + L-dopachrome → 2-carboxy-2,3-dihydro-5,6-dihydroxyindole + L-dopaquinone  (cytosol)

7214. (reversible)
   2-carboxy-2,3-dihydro-5,6-dihydroxyindole + NAD+ → H+ + L-dopachrome + NADH  (cytosol)

7215. MAR03599
   H+ + L-dopachrome + NADH → 2-carboxy-2,3-dihydro-5,6-dihydroxyindole + NAD+  (cytosol)

7216. MAR06875
   2-carboxy-2,3-dihydro-5,6-dihydroxyindole + H+ → L-dopaquinone  (cytosol)

7217. (reversible)
   L-dopaquinone → 2-carboxy-2,3-dihydro-5,6-dihydroxyindole + H+  (cytosol)

7218. MAR06876
   2-carboxy-2,3-dihydro-5,6-dihydroxyindole + L-dopaquinone → L-dopa + L-dopachrome  (cytosol)

7219. MAR06878
   5-(S-L-cysteinyl)-dopaquinone + L-dopa → 5-S-cysteinyldopa + L-dopaquinone  (cytosol)

7220. (reversible)
   5-S-cysteinyldopa + L-dopaquinone → 5-(S-L-cysteinyl)-dopaquinone + L-dopa  (cytosol)

7221. (reversible)
   5-(S-L-cysteinyl)-dopaquinone → 1,4-benzothiazine-O-quinonimine + H+ + H2O  (cytosol)

7222. MAR06879
   1,4-benzothiazine-O-quinonimine + H+ + H2O → 5-(S-L-cysteinyl)-dopaquinone  (cytosol)

7223. (reversible)
   3,4-dihydro-1,4-benzothiazine-3-carboxylate + 5-(S-L-cysteinyl)-dopaquinone → 1,4-benzothiazine-O-quinonimine + 5-S-cysteinyldopa  (cytosol)

7224. MAR06880
   1,4-benzothiazine-O-quinonimine + 5-S-cysteinyldopa → 3,4-dihydro-1,4-benzothiazine-3-carboxylate + 5-(S-L-cysteinyl)-dopaquinone  (cytosol)

7225. MAR06881
   3,4-dihydro-1,4-benzothiazine-3-carboxylate → benzothiazine + CO2 + H+  (cytosol)

7226. (reversible)
   benzothiazine + H2O → 3,5-dihydroxy-3,4-dihydro-1,4-benzothiazine  (cytosol)

7227. MAR06882
   3,5-dihydroxy-3,4-dihydro-1,4-benzothiazine → benzothiazine + H2O  (cytosol)

7228. 3,4-dihydroxy-L-phenylalanine:oxygen oxidoreductase, EC 1.14.18.1
   2 L-dopa + O2 → 2 H2O + 2 L-dopaquinone  (cytosol)
   Genes: TYR

7229. MAR06885, EC 1.6.5.5
   L-dopachrome + NADPH → dopachrome-O-semiquinone + H+ + NADP+  (cytosol)
   Genes: CRYZ

7230. (reversible), EC 1.6.5.5
   dopachrome-O-semiquinone + H+ + NADP+ → L-dopachrome + NADPH  (cytosol)
   Genes: CRYZ

7231. L-Dopachrome delta7-delta2-isomerase, EC 5.3.3.12
   L-dopachrome → 5,6-dihydroxyindole-2-carboxylate  (cytosol)
   Genes: DCT

7232. Tyrosinase
   5,6-dihydroxyindole-2-carboxylate → Melanin  (cytosol)
   Genes: TYRP1

7233. MAR06889_EXP_1, EC 1.1.3.-, 1.14.18.1
   5,6-dihydroxyindole-2-carboxylate + O2 → 5,6-indolequinone-2-carboxylate + H2O2  (cytosol)
   Genes: TYR

7234. MAR06889_EXP_2, EC 1.1.3.-, 1.14.18.1
   5,6-dihydroxyindole-2-carboxylate + O2 → 5,6-indolequinone-2-carboxylate + H2O2  (cytosol)
   Genes: TYRP1

7235. L-Dopachrome Decarboxylation
   H+ + L-dopachrome → CO2 + dopaminochrome  (cytosol)

7236. MAR08533, EC 1.14.18.1
   2 2-carboxy-2,3-dihydro-5,6-dihydroxyindole + O2 → 2 H2O + 2 L-dopachrome  (cytosol)
   Genes: TYR

7237. L-tyrosine,tetrahydrobiopterin:oxygen oxidoreductase(3-hydroxylating), EC 1.14.16.2
   O2 + tetrahydrobiopterin + tyrosine → 4alpha-hydroxytetrahydrobiopterin + L-dopa  (cytosol)
   Genes: TH

7238. L-phenylalanine,tetrahydrobiopterin:oxygen oxidoreductase(4-hydroxylating), EC 1.14.16.1
   O2 + phenylalanine + tetrahydrobiopterin → 4alpha-hydroxytetrahydrobiopterin + tyrosine  (cytosol)
   Genes: PAH

7239. L-Tyrosine:tRNA(Tyr) ligase (AMP-forming), EC 6.1.1.1
   ATP + tRNA(tyr) + tyrosine → AMP + L-tyrosyl-tRNA(tyr) + PPi  (cytosol)
   Genes: YARS1

7240. MAR05162
   2430 ATP + 62 glycyl-tRNA(gly) + 2431 H2O + 37 L-alanyl-tRNA(ala) + 42 L-arginyl-tRNA(arg) + 40 L-asparaginyl-tRNA(asn) + 36 L-aspartyl-tRNA(asp) + 48 L-cysteinyl-tRNA(cys) + 31 L-glutaminyl-tRNA(gln) + 56 L-glutamyl-tRNA(glu) + 24 L-histidyl-tRNA(his) + 22 L-isoleucyl-tRNA(ile) + 48 L-leucyl-tRNA(leu) + 49 L-lysyl-tRNA(lys) + 11 L-methionyl-tRNA(met) + 21 L-phenylalanyl-tRNA(phe) + 69 L-prolyl-tRNA(pro) + 56 L-seryl-tRNA(ser) + 61 L-threonyl-tRNA(thr) + 19 L-tryptophanyl-tRNA(trp) + 30 L-tyrosyl-tRNA(tyr) + 48 L-valyl-tRNA(val) → 2430 ADP + 3239 H+ + 2430 Pi + plasminogen + 37 tRNA(ala) + 42 tRNA(arg) + 40 tRNA(asn) + 36 tRNA(asp) + 48 tRNA(cys) + 31 tRNA(gln) + 56 tRNA(glu) + 62 tRNA(gly) + 24 tRNA(his) + 22 tRNA(ile) + 48 tRNA(leu) + 49 tRNA(lys) + 11 tRNA(met) + 21 tRNA(phe) + 69 tRNA(pro) + 56 tRNA(ser) + 61 tRNA(thr) + 19 tRNA(trp) + 30 tRNA(tyr) + 48 tRNA(val)  (cytosol)
   Genes: PLG

7241. MAR05275
   809 ATP + 1618 H2O + plasminogen → 809 ADP + 37 alanine + 42 arginine + 40 asparagine + 36 aspartate + 48 cysteine + 56 glutamate + 31 glutamine + 62 glycine + 810 H+ + 24 histidine + 22 isoleucine + 48 leucine + 49 lysine + 11 methionine + 21 phenylalanine + 809 Pi + 69 proline + 56 serine + 61 threonine + 19 tryptophan + 30 tyrosine + 48 valine  (cytosol)

7242. Metabolism (Formation/Degradation) of TrpGlyVal (reversible)
   glycine + tryptophan + valine → 2 H2O + Tryptophanyl-Glycyl-Valine  (cytosol)

7243. Metabolism (Formation/Degradation) of TrpGlyVal
   2 H2O + Tryptophanyl-Glycyl-Valine → glycine + tryptophan + valine  (cytosol)

7244. Hydrolysis of Glycylleucine (reversible)
   glycine + leucine → H2O + Glycylleucine  (cytosol)
   Genes: DPEP1

7245. Metabolism (Formation/Degradation) of TrpGlyLeu
   tryptophan + Glycylleucine → H2O + Tryptophanyl-Glycyl-Leucine  (cytosol)

7246. Metabolism (Formation/Degradation) of TrpGlyLeu (reversible)
   H2O + Tryptophanyl-Glycyl-Leucine → tryptophan + Glycylleucine  (cytosol)

7247. L-tryptophan:oxygen 2,3-oxidoreductase (decyclizing), EC 1.13.11.11, 1.13.11.52
   O2 + tryptophan → L-formylkynurenine  (cytosol)
   Genes: IDO1

7248. MAR04216, EC 3.5.1.49, 3.5.1.9
   H2O + L-formylkynurenine → formate + H+ + kynurenine  (cytosol)
   Genes: AFMID

7249. L-Kynurenine hydrolase, EC 3.7.1.3
   H2O + kynurenine → alanine + anthranilate + H+  (cytosol)
   Genes: KYNU

7250. MAR06720
   2 H+ + kynurenine + UDP-glucuronate → 3-hydroxykynurenine-O-beta-D-glucoside + UDP  (cytosol)

7251. Formylkynurenine hydrolase, EC 3.7.1.3
   H2O + L-formylkynurenine → alanine + formylanthranilate + H+  (cytosol)
   Genes: KYNU

7252. N-Formylanthranilate amidohydrolase, EC 3.5.1.9
   formylanthranilate + H2O → anthranilate + formate + H+  (cytosol)
   Genes: AFMID

7253. L-tryptophan:oxygen 2,3-oxidoreductase (decyclizing), EC 1.13.11.11, 1.13.11.52
   O2 + tryptophan → L-formylkynurenine  (cytosol)
   Genes: TDO2

7254. L-tryptophan:oxygen 2,3-oxidoreductase (decyclizing), EC 1.13.11.11, 1.13.11.52
   O2 + tryptophan → L-formylkynurenine  (cytosol)
   Genes: IDO2

7255. L-Tryptophan -tRNA(Trp) ligase (AMP-forming), EC 6.1.1.2
   ATP + tRNA(trp) + tryptophan → AMP + L-tryptophanyl-tRNA(trp) + PPi  (cytosol)
   Genes: WARS1

7256. MAR05163
   1866 ATP + 49 glycyl-tRNA(gly) + 1867 H2O + 42 L-alanyl-tRNA(ala) + 44 L-arginyl-tRNA(arg) + 25 L-asparaginyl-tRNA(asn) + 35 L-aspartyl-tRNA(asp) + 26 L-cysteinyl-tRNA(cys) + 26 L-glutaminyl-tRNA(gln) + 51 L-glutamyl-tRNA(glu) + 13 L-histidyl-tRNA(his) + 22 L-isoleucyl-tRNA(ile) + 51 L-leucyl-tRNA(leu) + 29 L-lysyl-tRNA(lys) + 9 L-methionyl-tRNA(met) + 21 L-phenylalanyl-tRNA(phe) + 33 L-prolyl-tRNA(pro) + 38 L-seryl-tRNA(ser) + 36 L-threonyl-tRNA(thr) + 14 L-tryptophanyl-tRNA(trp) + 21 L-tyrosyl-tRNA(tyr) + 37 L-valyl-tRNA(val) → 1866 ADP + 2475 H+ + 1866 Pi + prothrombin + 42 tRNA(ala) + 44 tRNA(arg) + 25 tRNA(asn) + 35 tRNA(asp) + 26 tRNA(cys) + 26 tRNA(gln) + 51 tRNA(glu) + 49 tRNA(gly) + 13 tRNA(his) + 22 tRNA(ile) + 51 tRNA(leu) + 29 tRNA(lys) + 9 tRNA(met) + 21 tRNA(phe) + 33 tRNA(pro) + 38 tRNA(ser) + 36 tRNA(thr) + 14 tRNA(trp) + 21 tRNA(tyr) + 37 tRNA(val)  (cytosol)
   Genes: F2

7257. MAR05277
   621 ATP + 1242 H2O + prothrombin → 621 ADP + 42 alanine + 44 arginine + 25 asparagine + 35 aspartate + 26 cysteine + 51 glutamate + 26 glutamine + 49 glycine + 634 H+ + 13 histidine + 22 isoleucine + 51 leucine + 29 lysine + 9 methionine + 21 phenylalanine + 621 Pi + 33 proline + 38 serine + 36 threonine + 14 tryptophan + 21 tyrosine + 37 valine  (cytosol)

7258. Hydrolysis of Glycylleucine (reversible)
   glycine + leucine → H2O + Glycylleucine  (cytosol)
   Genes: CNDP2

7259. Hydrolysis of Glycylleucine
   H2O + Glycylleucine → glycine + leucine  (cytosol)
   Genes: DPEP1

7260. Hydrolysis of Glycylphenylalanine (reversible)
   glycine + phenylalanine → H2O + Glycyl-Phenylalanine  (cytosol)

7261. Metabolism (Formation/Degradation) of TrpGlyPhe
   tryptophan + Glycyl-Phenylalanine → H2O + Tryptophanyl-Glycyl-Phenylalanine  (cytosol)